One subsystem of BackhedF 2015 SID1 4M bin 20 (danielan49378-dotcom/spatial-dfba-microbiome), a genome-scale metabolic model of an organism or community that the file does not name: 11 reactions and 89 genes.
The model file names no subsystems; reactions are grouped by the subsystem or pathway that their identifiers have in BiGG, VMH, KEGG or MetaCyc, so a group may be only a fragment of its pathway.

reaction | equation | compartment | EC | gene rule | PMID
Demand for ATP, Cytosolic | ATP-energy + H2O -> ADP + H+ + phosphate | cytosol | - | - | -
DNA replication | -> DNA replication | cytosol | - | (BackhedF_2015__SID1_4M__bin.20.fa.RAST.CDS.1472 or BackhedF_2015__SID1_4M__bin.20.fa.RAST.CDS.1471) and BackhedF_2015__SID1_4M__bin.20.fa.RAST.CDS.198 and BackhedF_2015__SID1_4M__bin.20.fa.RAST.CDS.1466 and BackhedF_2015__SID1_4M__bin.20.fa.RAST.CDS.1121 and BackhedF_2015__SID1_4M__bin.20.fa.RAST.CDS.1117 and BackhedF_2015__SID1_4M__bin.20.fa.RAST.CDS.176 and BackhedF_2015__SID1_4M__bin.20.fa.RAST.CDS.197 and BackhedF_2015__SID1_4M__bin.20.fa.RAST.CDS.1724 and BackhedF_2015__SID1_4M__bin.20.fa.RAST.CDS.1726 and (BackhedF_2015__SID1_4M__bin.20.fa.RAST.CDS.436 or BackhedF_2015__SID1_4M__bin.20.fa.RAST.CDS.794) and BackhedF_2015__SID1_4M__bin.20.fa.RAST.CDS.365 and BackhedF_2015__SID1_4M__bin.20.fa.RAST.CDS.1392 and BackhedF_2015__SID1_4M__bin.20.fa.RAST.CDS.1122 and BackhedF_2015__SID1_4M__bin.20.fa.RAST.CDS.1538 and BackhedF_2015__SID1_4M__bin.20.fa.RAST.CDS.575 and (BackhedF_2015__SID1_4M__bin.20.fa.RAST.CDS.1508 or BackhedF_2015__SID1_4M__bin.20.fa.RAST.CDS.1740) and BackhedF_2015__SID1_4M__bin.20.fa.RAST.CDS.1118 and BackhedF_2015__SID1_4M__bin.20.fa.RAST.CDS.1957 and (BackhedF_2015__SID1_4M__bin.20.fa.RAST.CDS.1859 or BackhedF_2015__SID1_4M__bin.20.fa.RAST.CDS.987) | -
Protein biosynthesis | -> Protein biosynthesis | cytosol | - | BackhedF_2015__SID1_4M__bin.20.fa.RAST.CDS.1347 and BackhedF_2015__SID1_4M__bin.20.fa.RAST.CDS.192 and BackhedF_2015__SID1_4M__bin.20.fa.RAST.CDS.1788 and BackhedF_2015__SID1_4M__bin.20.fa.RAST.CDS.423 and BackhedF_2015__SID1_4M__bin.20.fa.RAST.CDS.893 and BackhedF_2015__SID1_4M__bin.20.fa.RAST.CDS.1826 and BackhedF_2015__SID1_4M__bin.20.fa.RAST.CDS.774 and BackhedF_2015__SID1_4M__bin.20.fa.RAST.CDS.425 and BackhedF_2015__SID1_4M__bin.20.fa.RAST.CDS.1818 and BackhedF_2015__SID1_4M__bin.20.fa.RAST.CDS.193 and BackhedF_2015__SID1_4M__bin.20.fa.RAST.CDS.424 and BackhedF_2015__SID1_4M__bin.20.fa.RAST.CDS.204 and BackhedF_2015__SID1_4M__bin.20.fa.RAST.CDS.1768 and BackhedF_2015__SID1_4M__bin.20.fa.RAST.CDS.1343 and BackhedF_2015__SID1_4M__bin.20.fa.RAST.CDS.434 and BackhedF_2015__SID1_4M__bin.20.fa.RAST.CDS.910 and BackhedF_2015__SID1_4M__bin.20.fa.RAST.CDS.435 and BackhedF_2015__SID1_4M__bin.20.fa.RAST.CDS.1708 and BackhedF_2015__SID1_4M__bin.20.fa.RAST.CDS.1609 and BackhedF_2015__SID1_4M__bin.20.fa.RAST.CDS.1635 and BackhedF_2015__SID1_4M__bin.20.fa.RAST.CDS.1825 and BackhedF_2015__SID1_4M__bin.20.fa.RAST.CDS.1196 and BackhedF_2015__SID1_4M__bin.20.fa.RAST.CDS.1283 and BackhedF_2015__SID1_4M__bin.20.fa.RAST.CDS.1237 and BackhedF_2015__SID1_4M__bin.20.fa.RAST.CDS.1064 and BackhedF_2015__SID1_4M__bin.20.fa.RAST.CDS.683 and BackhedF_2015__SID1_4M__bin.20.fa.RAST.CDS.363 and BackhedF_2015__SID1_4M__bin.20.fa.RAST.CDS.1123 and BackhedF_2015__SID1_4M__bin.20.fa.RAST.CDS.1811 and BackhedF_2015__SID1_4M__bin.20.fa.RAST.CDS.892 and BackhedF_2015__SID1_4M__bin.20.fa.RAST.CDS.1276 and BackhedF_2015__SID1_4M__bin.20.fa.RAST.CDS.1586 and BackhedF_2015__SID1_4M__bin.20.fa.RAST.CDS.974 and BackhedF_2015__SID1_4M__bin.20.fa.RAST.CDS.405 and BackhedF_2015__SID1_4M__bin.20.fa.RAST.CDS.1423 and BackhedF_2015__SID1_4M__bin.20.fa.RAST.CDS.1815 and BackhedF_2015__SID1_4M__bin.20.fa.RAST.CDS.350 and BackhedF_2015__SID1_4M__bin.20.fa.RAST.CDS.1913 and BackhedF_2015__SID1_4M__bin.20.fa.RAST.CDS.1348 and BackhedF_2015__SID1_4M__bin.20.fa.RAST.CDS.579 and BackhedF_2015__SID1_4M__bin.20.fa.RAST.CDS.1278 and BackhedF_2015__SID1_4M__bin.20.fa.RAST.CDS.1282 and BackhedF_2015__SID1_4M__bin.20.fa.RAST.CDS.1167 and BackhedF_2015__SID1_4M__bin.20.fa.RAST.CDS.437 and BackhedF_2015__SID1_4M__bin.20.fa.RAST.CDS.406 and BackhedF_2015__SID1_4M__bin.20.fa.RAST.CDS.1787 and BackhedF_2015__SID1_4M__bin.20.fa.RAST.CDS.1274 and BackhedF_2015__SID1_4M__bin.20.fa.RAST.CDS.584 and BackhedF_2015__SID1_4M__bin.20.fa.RAST.CDS.1810 and BackhedF_2015__SID1_4M__bin.20.fa.RAST.CDS.1359 and BackhedF_2015__SID1_4M__bin.20.fa.RAST.CDS.1244 and BackhedF_2015__SID1_4M__bin.20.fa.RAST.CDS.1756 and BackhedF_2015__SID1_4M__bin.20.fa.RAST.CDS.1277 and BackhedF_2015__SID1_4M__bin.20.fa.RAST.CDS.1816 and BackhedF_2015__SID1_4M__bin.20.fa.RAST.CDS.1760 | -
RNA transcription | -> RNA transcription | cytosol | - | BackhedF_2015__SID1_4M__bin.20.fa.RAST.CDS.519 and BackhedF_2015__SID1_4M__bin.20.fa.RAST.CDS.523 and BackhedF_2015__SID1_4M__bin.20.fa.RAST.CDS.1275 and BackhedF_2015__SID1_4M__bin.20.fa.RAST.CDS.1124 and (BackhedF_2015__SID1_4M__bin.20.fa.RAST.CDS.1265 or BackhedF_2015__SID1_4M__bin.20.fa.RAST.CDS.1926) and BackhedF_2015__SID1_4M__bin.20.fa.RAST.CDS.831 and BackhedF_2015__SID1_4M__bin.20.fa.RAST.CDS.1680 and BackhedF_2015__SID1_4M__bin.20.fa.RAST.CDS.520 and BackhedF_2015__SID1_4M__bin.20.fa.RAST.CDS.1465 and BackhedF_2015__SID1_4M__bin.20.fa.RAST.CDS.1767 | -
Boundary reactions, cytosol, both ways: 5,6-Dimethylbenzimidazole; Sulfur.
Boundary reactions, cytosol, leaves the system: 5-deoxyribose; S-Adenosyl-4-methylthio-2-oxobutanoate; 4-Hydroxy-benzyl alcohol; 5-Methylthio-D-ribose; Glycolaldehyde.

Genes: BackhedF_2015__SID1_4M__bin.20.fa.RAST.CDS.1472, BackhedF_2015__SID1_4M__bin.20.fa.RAST.CDS.1471, BackhedF_2015__SID1_4M__bin.20.fa.RAST.CDS.198, BackhedF_2015__SID1_4M__bin.20.fa.RAST.CDS.1466, BackhedF_2015__SID1_4M__bin.20.fa.RAST.CDS.1121, BackhedF_2015__SID1_4M__bin.20.fa.RAST.CDS.1117, BackhedF_2015__SID1_4M__bin.20.fa.RAST.CDS.176, BackhedF_2015__SID1_4M__bin.20.fa.RAST.CDS.197, BackhedF_2015__SID1_4M__bin.20.fa.RAST.CDS.1724, BackhedF_2015__SID1_4M__bin.20.fa.RAST.CDS.1726, BackhedF_2015__SID1_4M__bin.20.fa.RAST.CDS.436, BackhedF_2015__SID1_4M__bin.20.fa.RAST.CDS.794, BackhedF_2015__SID1_4M__bin.20.fa.RAST.CDS.365, BackhedF_2015__SID1_4M__bin.20.fa.RAST.CDS.1392, BackhedF_2015__SID1_4M__bin.20.fa.RAST.CDS.1122, BackhedF_2015__SID1_4M__bin.20.fa.RAST.CDS.1538, BackhedF_2015__SID1_4M__bin.20.fa.RAST.CDS.575, BackhedF_2015__SID1_4M__bin.20.fa.RAST.CDS.1508, BackhedF_2015__SID1_4M__bin.20.fa.RAST.CDS.1740, BackhedF_2015__SID1_4M__bin.20.fa.RAST.CDS.1118, BackhedF_2015__SID1_4M__bin.20.fa.RAST.CDS.1957, BackhedF_2015__SID1_4M__bin.20.fa.RAST.CDS.1859, BackhedF_2015__SID1_4M__bin.20.fa.RAST.CDS.987, BackhedF_2015__SID1_4M__bin.20.fa.RAST.CDS.1347, BackhedF_2015__SID1_4M__bin.20.fa.RAST.CDS.192, BackhedF_2015__SID1_4M__bin.20.fa.RAST.CDS.1788, BackhedF_2015__SID1_4M__bin.20.fa.RAST.CDS.423, BackhedF_2015__SID1_4M__bin.20.fa.RAST.CDS.893, BackhedF_2015__SID1_4M__bin.20.fa.RAST.CDS.1826, BackhedF_2015__SID1_4M__bin.20.fa.RAST.CDS.774, BackhedF_2015__SID1_4M__bin.20.fa.RAST.CDS.425, BackhedF_2015__SID1_4M__bin.20.fa.RAST.CDS.1818, BackhedF_2015__SID1_4M__bin.20.fa.RAST.CDS.193, BackhedF_2015__SID1_4M__bin.20.fa.RAST.CDS.424, BackhedF_2015__SID1_4M__bin.20.fa.RAST.CDS.204, BackhedF_2015__SID1_4M__bin.20.fa.RAST.CDS.1768, BackhedF_2015__SID1_4M__bin.20.fa.RAST.CDS.1343, BackhedF_2015__SID1_4M__bin.20.fa.RAST.CDS.434, BackhedF_2015__SID1_4M__bin.20.fa.RAST.CDS.910, BackhedF_2015__SID1_4M__bin.20.fa.RAST.CDS.435, BackhedF_2015__SID1_4M__bin.20.fa.RAST.CDS.1708, BackhedF_2015__SID1_4M__bin.20.fa.RAST.CDS.1609, BackhedF_2015__SID1_4M__bin.20.fa.RAST.CDS.1635, BackhedF_2015__SID1_4M__bin.20.fa.RAST.CDS.1825, BackhedF_2015__SID1_4M__bin.20.fa.RAST.CDS.1196, BackhedF_2015__SID1_4M__bin.20.fa.RAST.CDS.1283, BackhedF_2015__SID1_4M__bin.20.fa.RAST.CDS.1237, BackhedF_2015__SID1_4M__bin.20.fa.RAST.CDS.1064, BackhedF_2015__SID1_4M__bin.20.fa.RAST.CDS.683, BackhedF_2015__SID1_4M__bin.20.fa.RAST.CDS.363, BackhedF_2015__SID1_4M__bin.20.fa.RAST.CDS.1123, BackhedF_2015__SID1_4M__bin.20.fa.RAST.CDS.1811, BackhedF_2015__SID1_4M__bin.20.fa.RAST.CDS.892, BackhedF_2015__SID1_4M__bin.20.fa.RAST.CDS.1276, BackhedF_2015__SID1_4M__bin.20.fa.RAST.CDS.1586, BackhedF_2015__SID1_4M__bin.20.fa.RAST.CDS.974, BackhedF_2015__SID1_4M__bin.20.fa.RAST.CDS.405, BackhedF_2015__SID1_4M__bin.20.fa.RAST.CDS.1423, BackhedF_2015__SID1_4M__bin.20.fa.RAST.CDS.1815, BackhedF_2015__SID1_4M__bin.20.fa.RAST.CDS.350, BackhedF_2015__SID1_4M__bin.20.fa.RAST.CDS.1913, BackhedF_2015__SID1_4M__bin.20.fa.RAST.CDS.1348, BackhedF_2015__SID1_4M__bin.20.fa.RAST.CDS.579, BackhedF_2015__SID1_4M__bin.20.fa.RAST.CDS.1278, BackhedF_2015__SID1_4M__bin.20.fa.RAST.CDS.1282, BackhedF_2015__SID1_4M__bin.20.fa.RAST.CDS.1167, BackhedF_2015__SID1_4M__bin.20.fa.RAST.CDS.437, BackhedF_2015__SID1_4M__bin.20.fa.RAST.CDS.406, BackhedF_2015__SID1_4M__bin.20.fa.RAST.CDS.1787, BackhedF_2015__SID1_4M__bin.20.fa.RAST.CDS.1274, BackhedF_2015__SID1_4M__bin.20.fa.RAST.CDS.584, BackhedF_2015__SID1_4M__bin.20.fa.RAST.CDS.1810, BackhedF_2015__SID1_4M__bin.20.fa.RAST.CDS.1359, BackhedF_2015__SID1_4M__bin.20.fa.RAST.CDS.1244, BackhedF_2015__SID1_4M__bin.20.fa.RAST.CDS.1756, BackhedF_2015__SID1_4M__bin.20.fa.RAST.CDS.1277, BackhedF_2015__SID1_4M__bin.20.fa.RAST.CDS.1816, BackhedF_2015__SID1_4M__bin.20.fa.RAST.CDS.1760, BackhedF_2015__SID1_4M__bin.20.fa.RAST.CDS.519, BackhedF_2015__SID1_4M__bin.20.fa.RAST.CDS.523, BackhedF_2015__SID1_4M__bin.20.fa.RAST.CDS.1275, BackhedF_2015__SID1_4M__bin.20.fa.RAST.CDS.1124, BackhedF_2015__SID1_4M__bin.20.fa.RAST.CDS.1265, BackhedF_2015__SID1_4M__bin.20.fa.RAST.CDS.1926, BackhedF_2015__SID1_4M__bin.20.fa.RAST.CDS.831, BackhedF_2015__SID1_4M__bin.20.fa.RAST.CDS.1680, BackhedF_2015__SID1_4M__bin.20.fa.RAST.CDS.520, BackhedF_2015__SID1_4M__bin.20.fa.RAST.CDS.1465, BackhedF_2015__SID1_4M__bin.20.fa.RAST.CDS.1767

Subsystem: Exchange/demand reaction